Pathway: Biosynthesis of nucleotide sugars - Terriglobus roseus
KEGG pathway trs01250
Organism: Terriglobus roseus (Prokaryotes > Bacteria > Acidobacteriota > Terriglobus)
The steps and any description are KEGG's general ones. This genome's genes are matched to them by orthology.
Class: Pathway map

[UDP-MurNAc biosynthesis, Fru-6P => UDP-MurNAc (module M00995, complete in this genome)]
(1) D-Fructose 6-phosphate => D-Glucosamine 6-phosphate. L-Glutamine + D-Fructose 6-phosphate <=> L-Glutamate + D-Glucosamine 6-phosphate (R00768, EC 2.6.1.16). Catalysed by glutamine---fructose-6-phosphate transaminase (isomerizing): Terro_1236, Terro_2857, Terro_4045.
(2) D-Glucosamine 6-phosphate => alpha-D-Glucosamine 1-phosphate. alpha-D-Glucosamine 1-phosphate <=> D-Glucosamine 6-phosphate (R02060, EC 5.4.2.10). Catalysed by phosphoglucosamine mutase: Terro_0250.
(3) alpha-D-Glucosamine 1-phosphate => N-Acetyl-alpha-D-glucosamine 1-phosphate. Acetyl-CoA + alpha-D-Glucosamine 1-phosphate <=> CoA + N-Acetyl-alpha-D-glucosamine 1-phosphate (R05332, EC 2.3.1.157). Catalysed by bifunctional UDP-N-acetylglucosamine pyrophosphorylase / glucosamine-1-phosphate N-acetyltransferase: Terro_1383.
(4) N-Acetyl-alpha-D-glucosamine 1-phosphate => UDP-N-acetyl-alpha-D-glucosamine. UTP + N-Acetyl-alpha-D-glucosamine 1-phosphate <=> Diphosphate + UDP-N-acetyl-alpha-D-glucosamine (R00416, EC 2.7.7.23). Catalysed by bifunctional UDP-N-acetylglucosamine pyrophosphorylase / glucosamine-1-phosphate N-acetyltransferase: Terro_1383.
(5) UDP-N-acetyl-alpha-D-glucosamine => UDP-N-acetyl-3-(1-carboxyvinyl)-D-glucosamine. Phosphoenolpyruvate + UDP-N-acetyl-alpha-D-glucosamine <=> UDP-N-acetyl-3-(1-carboxyvinyl)-D-glucosamine + Orthophosphate (R00660, EC 2.5.1.7). Catalysed by UDP-N-acetylglucosamine 1-carboxyvinyltransferase: Terro_1392.
(6) UDP-N-acetyl-3-(1-carboxyvinyl)-D-glucosamine => UDP-N-acetylmuramate. UDP-N-acetylmuramate + NAD+ <=> UDP-N-acetyl-3-(1-carboxyvinyl)-D-glucosamine + NADH + H+ (R03191, EC 1.3.1.98). Catalysed by UDP-N-acetylmuramate dehydrogenase: Terro_3219. Alternatively: UDP-N-acetylmuramate + NADP+ <=> UDP-N-acetyl-3-(1-carboxyvinyl)-D-glucosamine + NADPH + H+ (R03192, EC 1.3.1.98). Catalysed by UDP-N-acetylmuramate dehydrogenase: Terro_3219.

[ADP-LDmanHep biosynthesis, sedoheptulose-7P => ADP-LDmanHep (module M00064, complete in this genome)]
(1) Sedoheptulose 7-phosphate <=> D-glycero-beta-D-manno-Heptose 7-phosphate (R05645, EC 5.3.1.28). Catalysed by D-sedoheptulose 7-phosphate isomerase: Terro_1380.
(2) D-glycero-beta-D-manno-Heptose 7-phosphate => D-glycero-beta-D-manno-Heptose 1,7-bisphosphate. ATP + D-glycero-beta-D-manno-Heptose 7-phosphate <=> ADP + D-glycero-beta-D-manno-Heptose 1,7-bisphosphate (R05646, EC 2.7.1.167). Catalysed by D-beta-D-heptose 7-phosphate kinase / D-beta-D-heptose 1-phosphate adenosyltransferase: Terro_1429.
(3) D-glycero-beta-D-manno-Heptose 1,7-bisphosphate => D-glycero-beta-D-manno-Heptose 1-phosphate. D-glycero-beta-D-manno-Heptose 1,7-bisphosphate + H2O <=> D-glycero-beta-D-manno-Heptose 1-phosphate + Orthophosphate (R05647, EC 3.1.3.82). Catalysed by D-glycero-D-manno-heptose 1,7-bisphosphate phosphatase: Terro_0683.
(4) D-glycero-beta-D-manno-Heptose 1-phosphate => ADP-D-glycero-beta-D-manno-heptose. ATP + D-glycero-beta-D-manno-Heptose 1-phosphate <=> Diphosphate + ADP-D-glycero-beta-D-manno-heptose (R05644, EC 2.7.7.70). Catalysed by D-beta-D-heptose 7-phosphate kinase / D-beta-D-heptose 1-phosphate adenosyltransferase: Terro_1429.
(5) ADP-D-glycero-beta-D-manno-heptose <=> ADP-L-glycero-beta-D-manno-heptose (R05176, EC 5.1.3.20). Catalysed by ADP-L-glycero-D-manno-heptose 6-epimerase: Terro_1379.

[CMP-KDO biosynthesis, ribulose-5P => CMP-KDO (module M00063, complete in this genome)]
(1) D-Ribulose 5-phosphate => D-Arabinose 5-phosphate. D-Arabinose 5-phosphate <=> D-Ribulose 5-phosphate (R01530, EC 5.3.1.13). Catalysed by arabinose-5-phosphate isomerase: Terro_0779.
(2) D-Arabinose 5-phosphate => 3-Deoxy-D-manno-octulosonate 8-phosphate. 3-Deoxy-D-manno-octulosonate 8-phosphate + Orthophosphate <=> Phosphoenolpyruvate + D-Arabinose 5-phosphate + H2O (R03254, EC 2.5.1.55). Catalysed by 2-dehydro-3-deoxyphosphooctonate aldolase (KDO 8-P synthase): Terro_0780.
(3) 3-Deoxy-D-manno-octulosonate 8-phosphate => 3-Deoxy-D-manno-octulosonate. 3-Deoxy-D-manno-octulosonate 8-phosphate + H2O <=> 3-Deoxy-D-manno-octulosonate + Orthophosphate (R03350, EC 3.1.3.45). Catalysed by 3-deoxy-D-manno-octulosonate 8-phosphate phosphatase (KDO 8-P phosphatase): Terro_0370.
(4) 3-Deoxy-D-manno-octulosonate => CMP-3-deoxy-D-manno-octulosonate. CTP + 3-Deoxy-D-manno-octulosonate <=> Diphosphate + CMP-3-deoxy-D-manno-octulosonate (R03351, EC 2.7.7.38). Catalysed by 3-deoxy-manno-octulosonate cytidylyltransferase (CMP-KDO synthetase): Terro_3788.

[UDP-Glc biosynthesis, Glc => UDP-Glc (module M00549, complete in this genome)]
(1) alpha-D-Glucose => alpha-D-Glucose 6-phosphate. ATP + alpha-D-Glucose <=> ADP + alpha-D-Glucose 6-phosphate (R01786, EC 2.7.1.2). Catalysed by glucokinase: Terro_0305, Terro_1000. Alternatively: Polyphosphate + alpha-D-Glucose <=> Polyphosphate + alpha-D-Glucose 6-phosphate (R02189, EC 2.7.1.63). Catalysed by polyphosphate glucokinase: Terro_2957.
(2) alpha-D-Glucose 6-phosphate => D-Glucose 1-phosphate. D-Glucose 1-phosphate <=> alpha-D-Glucose 6-phosphate (R00959, EC 5.4.2.2). Catalysed by phosphoglucomutase: Terro_0712.
(3) D-Glucose 1-phosphate => UDP-glucose. UTP + D-Glucose 1-phosphate <=> Diphosphate + UDP-glucose (R00289, EC 2.7.7.9). Catalysed by UTP--glucose-1-phosphate uridylyltransferase: Terro_3932.

[dTDP-L-Rha biosynthesis, Glc-1P => dTDP-L-Rha (module M00793, complete in this genome)]
(1) D-Glucose 1-phosphate => dTDP-glucose. dTTP + D-Glucose 1-phosphate <=> Diphosphate + dTDP-glucose (R02328, EC 2.7.7.24). Catalysed by glucose-1-phosphate thymidylyltransferase: Terro_0686.
(2) dTDP-glucose => dTDP-4-oxo-6-deoxy-D-glucose. dTDP-glucose <=> dTDP-4-oxo-6-deoxy-D-glucose + H2O (R06513, EC 4.2.1.46). Catalysed by dTDP-glucose 4,6-dehydratase: Terro_0687, Terro_1458, Terro_1632.
(3) dTDP-4-oxo-6-deoxy-D-glucose <=> dTDP-4-dehydro-beta-L-rhamnose (R06514, EC 5.1.3.13). Catalysed by dTDP-4-dehydrorhamnose 3,5-epimerase: Terro_1044.
(4) dTDP-4-dehydro-beta-L-rhamnose => dTDP-L-rhamnose. dTDP-L-rhamnose + NADP+ <=> dTDP-4-dehydro-beta-L-rhamnose + NADPH + H+ (R02777, EC 1.1.1.133). Catalysed by dTDP-4-dehydrorhamnose reductase: Terro_0685.

[UDP-Gal biosynthesis, Gal => UDP-Gal (module M00554, complete in this genome)]
(1) alpha-D-Galactose => alpha-D-Galactose 1-phosphate. ATP + alpha-D-Galactose <=> ADP + alpha-D-Galactose 1-phosphate (R01092, EC 2.7.1.6). Catalysed by galactokinase: Terro_4304.
(2) alpha-D-Galactose 1-phosphate => UDP-alpha-D-galactose. UDP-glucose + alpha-D-Galactose 1-phosphate <=> D-Glucose 1-phosphate + UDP-alpha-D-galactose (R00955, EC 2.7.7.12). Catalysed by UDPglucose--hexose-1-phosphate uridylyltransferase: Terro_4305.

[GDP-L-Fuc biosynthesis, GDP-Man => GDP-L-Fuc (module M01016, complete in this genome)]
(1) GDP-mannose => GDP-4-dehydro-6-deoxy-D-mannose. GDP-mannose <=> GDP-4-dehydro-6-deoxy-D-mannose + H2O (R00888, EC 4.2.1.47). Catalysed by GDPmannose 4,6-dehydratase: Terro_3208.
(2) GDP-4-dehydro-6-deoxy-D-mannose => GDP-L-fucose. GDP-L-fucose + NADP+ <=> GDP-4-dehydro-6-deoxy-D-mannose + NADPH + H+ (R05692, EC 1.1.1.271). Catalysed by GDP-L-fucose synthase: Terro_3207.

[CDP-Tyv biosynthesis, Glc-1P => CDP-Par => CDP-Tyv (module M01029, partly present)]
(1) D-Glucose 1-phosphate => CDP-glucose. CTP + D-Glucose 1-phosphate <=> Diphosphate + CDP-glucose (R00956, EC 2.7.7.33). Catalysed by glucose-1-phosphate cytidylyltransferase: Terro_1626.
(2) CDP-glucose => CDP-4-dehydro-6-deoxy-D-glucose. CDP-glucose <=> CDP-4-dehydro-6-deoxy-D-glucose + H2O (R02426, EC 4.2.1.45). Catalysed by CDP-glucose 4,6-dehydratase: Terro_1625.
(3) CDP-4-dehydro-6-deoxy-D-glucose => CDP-4-dehydro-3,6-dideoxy-D-glucose. CDP-4-dehydro-3,6-dideoxy-D-glucose + NAD+ + H2O <=> CDP-4-dehydro-6-deoxy-D-glucose + NADH + H+ (R03391, EC 1.17.1.1). Catalysed by CDP-4-dehydro-6-deoxyglucose reductase, E1: Terro_1627. Alternatively: CDP-4-dehydro-3,6-dideoxy-D-glucose + NADP+ + H2O <=> CDP-4-dehydro-6-deoxy-D-glucose + NADPH + H+ (R03392, EC 1.17.1.1). Catalysed by CDP-4-dehydro-6-deoxyglucose reductase, E1: Terro_1627.
(4) CDP-4-dehydro-3,6-dideoxy-D-glucose => CDP-3,6-dideoxy-D-glucose. Reaction R04265. No gene is listed for this step.
(5) CDP-3,6-dideoxy-D-glucose <=> CDP-3,6-dideoxy-D-mannose (R04266, EC 5.1.3.10). Catalysed by CDP-paratose 2-epimerase: Terro_1884.

[UDP-GalNAcA biosynthesis, UDP-GlcNAc => UDP-GalNAcA (module M01036, partly present)]
(1) UDP-N-acetyl-alpha-D-glucosamine => UDP-N-acetyl-2-amino-2-deoxy-D-glucuronate. UDP-N-acetyl-alpha-D-glucosamine + 2 NAD+ + H2O <=> UDP-N-acetyl-2-amino-2-deoxy-D-glucuronate + 2 NADH + 2 H+ (R00421, EC 1.1.1.136). Catalysed by UDP-N-acetyl-D-glucosamine dehydrogenase: Terro_1262, Terro_4195.
(2) UDP-N-acetyl-2-amino-2-deoxy-D-glucuronate <=> UDP-N-acetyl-D-galactosaminuronic acid (R08706, EC 5.1.3.45). Catalysed by UDP-N-acetylglucosamine/UDP-N-acetyl-alpha-D-glucosaminouronate 4-epimerase: Terro_1237.
(3) From the substrate of step 1: UDP-N-acetyl-alpha-D-glucosamine <=> UDP-N-acetyl-D-galactosamine (R00418, EC 5.1.3.7). Catalysed by UDP-N-acetylglucosamine/UDP-N-acetyl-alpha-D-glucosaminouronate 4-epimerase: Terro_1237.
(4) UDP-N-acetyl-D-galactosamine => UDP-N-acetyl-D-galactosaminuronic acid. Reaction R06894. No gene is listed for this step.

[GDP-D-Rha4N biosynthesis, Fru-6P => GDP-D-Rha4N (module M01006, partly present)]
(1) D-Fructose 6-phosphate <=> D-Mannose 6-phosphate. D-Mannose 6-phosphate <=> D-Fructose 6-phosphate (R00772, EC 5.3.1.8). Catalysed by mannose-6-phosphate isomerase: Terro_4307.
(2) D-Mannose 6-phosphate => D-Mannose 1-phosphate. Reaction R01818. No gene is listed for this step.
(3) D-Mannose 1-phosphate => GDP-mannose. GTP + D-Mannose 1-phosphate <=> Diphosphate + GDP-mannose (R00885, EC 2.7.7.13). Catalysed by mannose-1-phosphate guanylyltransferase: Terro_3791.
(4) GDP-mannose => GDP-4-dehydro-6-deoxy-D-mannose. Reaction R00888 (Terro_3208), as in step 1 of module M01016.
(5) GDP-4-dehydro-6-deoxy-D-mannose => GDP-4-amino-4,6-dideoxy-alpha-D-mannose. Reaction R10460. No gene is listed for this step.

[GDP-DDmanHep biosynthesis, sedoheptulose-7P => GDP-DDmanHep (module M01028, partly present)]
(1) Sedoheptulose 7-phosphate <=> D-glycero-alpha-D-manno-Heptose 7-phosphate (R09769, EC 5.3.1.28). Catalysed by D-sedoheptulose 7-phosphate isomerase: Terro_1380.
(2) D-glycero-alpha-D-manno-Heptose 7-phosphate => D-glycero-alpha-D-manno-Heptose 1,7-bisphosphate. Reaction R09770. No gene is listed for this step.
(3) D-glycero-alpha-D-manno-Heptose 1,7-bisphosphate => D-glycero-alpha-D-manno-Heptose 1-phosphate. D-glycero-alpha-D-manno-Heptose 1,7-bisphosphate + H2O <=> D-glycero-alpha-D-manno-Heptose 1-phosphate + Orthophosphate (R09771, EC 3.1.3.83). Catalysed by D-glycero-D-manno-heptose 1,7-bisphosphate phosphatase: Terro_0683.
(4) D-glycero-alpha-D-manno-Heptose 1-phosphate => GDP-D-glycero-alpha-D-manno-heptose. Reaction R09772. No gene is listed for this step.

[Further reactions]
  UDP-2,3-diacetamido-2,3-dideoxy-alpha-D-glucuronate <=> UDP-2,3-diacetamido-2,3-dideoxy-alpha-D-mannuronate (R09600, EC 5.1.3.23). Catalysed by UDP-GlcNAc3NAcA epimerase: Terro_1265.
  1,6-Anhydro-N-acetyl-beta-muramate => N-Acetylmuramic acid 6-phosphate. ATP + 1,6-Anhydro-N-acetyl-beta-muramate + H2O <=> ADP + N-Acetylmuramic acid 6-phosphate (R12755, EC 2.7.1.170). Catalysed by anhydro-N-acetylmuramic acid kinase: Terro_2222, Terro_2586.
  UDP-glucose => UDP-glucuronate. UDP-glucose + H2O + 2 NAD+ <=> UDP-glucuronate + 2 NADH + 2 H+ (R00286, EC 1.1.1.22). Catalysed by UDPglucose 6-dehydrogenase: Terro_1457, Terro_1676.
  myo-Inositol => D-Glucuronate. myo-Inositol + Oxygen <=> D-Glucuronate + H2O (R01184, EC 1.13.99.1). Catalysed by inositol oxygenase: Terro_1181.
  UDP-glucose <=> UDP-alpha-D-galactose (R00291, EC 5.1.3.2). Catalysed by UDP-glucose 4-epimerase: Terro_1266, Terro_1882, Terro_2836, Terro_3468, Terro_4284.
  D-Glucose 1-phosphate => ADP-glucose. ATP + D-Glucose 1-phosphate <=> Diphosphate + ADP-glucose (R00948, EC 2.7.7.27). Catalysed by glucose-1-phosphate adenylyltransferase: Terro_3642.
  GDP-mannose => GDP-D-mannuronate. GDP-mannose + H2O + 2 NAD+ <=> GDP-D-mannuronate + 2 NADH + 2 H+ (R00880, EC 1.1.1.132). Catalysed by GDP-mannose 6-dehydrogenase: Terro_2830.
  dTDP-6-deoxy-beta-L-talose <=> dTDP-L-rhamnose (R10279, EC 5.1.3.25). Catalysed by dTDP-L-rhamnose 4-epimerase: Terro_3535.
  alpha-D-Glucose 6-phosphate <=> D-Fructose 6-phosphate (R13199, EC 5.3.1.9). Catalysed by glucose-6-phosphate isomerase: Terro_1592.
  D-Fructose => D-Fructose 6-phosphate. ATP + D-Fructose <=> ADP + D-Fructose 6-phosphate (R00760, EC 2.7.1.4). Catalysed by fructokinase: Terro_1381.

[Modules complete in this genome]
  CMP-KDO biosynthesis, ribulose-5P => CMP-KDO (M00063)
  ADP-LDmanHep biosynthesis, sedoheptulose-7P => ADP-LDmanHep (M00064)
  UDP-Glc biosynthesis, Glc => UDP-Glc (M00549)
  UDP-Gal biosynthesis, Gal => UDP-Gal (M00554)
  dTDP-L-Rha biosynthesis, Glc-1P => dTDP-L-Rha (M00793)
  UDP-GlcNAc biosynthesis, prokaryotes, Fru-6P => UDP-GlcNAc (M00909)
  UDP-MurNAc biosynthesis, Fru-6P => UDP-MurNAc (M00995)
  GDP-L-Fuc biosynthesis, GDP-Man => GDP-L-Fuc (M01016)
